147 (SBRG/bigg_models): Glycerophospholipid Metabolism (part 1 of 2)
Organism: an organism or community that the file does not name
246 reactions and 24 genes.

1. Acyl-(acyl carrier protein):phosphate acyltransferase (C12:0) (ACPPAT120)
   Dodecanoyl-ACP (n-C12:0ACP) + Phosphate + H+ → Dodecanoly-phosphate (n-C12:0) + acyl carrier protein  (cytosol)
   Genes: ECSF_0993 and ECSF_0989

2. Acyl-phosphate:glycerol-3-phosphate acyltransferase (C12:0) (APG3PAT120)
   Glycerol 3-phosphate + Dodecanoly-phosphate (n-C12:0) → Phosphate + 1-dodecanoyl-sn-glycerol 3-phosphate + H+  (cytosol)
   Genes: ECSF_2903

3. 1-tetradecanoyl-sn-glycerol 3-phosphate O-acyltransferase (n-C12:0) (AGPAT120), EC 2.3.1.51
   Dodecanoyl-ACP (n-C12:0ACP) + 1-dodecanoyl-sn-glycerol 3-phosphate → 1,2-didodecanoyl-sn-glycerol 3-phosphate + acyl carrier protein  (cytosol)
   Genes: ECSF_2853

4. CDP-diacylglycerol synthetase (n-C12:0) (DASYN120), EC 2.7.7.41
   CTP + 1,2-didodecanoyl-sn-glycerol 3-phosphate + H+ → CDP-1,2-didodecanoylglycerol + Diphosphate  (cytosol)
   Genes: ECSF_0190

5. CDP-Diacylglycerol pyrophostatase (n-C12:0) (CDAPPA120), EC 3.6.1.26
   H2O + CDP-1,2-didodecanoylglycerol → CMP + 1,2-didodecanoyl-sn-glycerol 3-phosphate + 2 H+  (cytosol)
   Genes: ECSF_3778

6. Phosphatidate phosphatase (n-C12:0) (PAPA120)
   H2O + 1,2-didodecanoyl-sn-glycerol 3-phosphate → Phosphate + 1,2-Diacyl-sn-glycerol (didodecanoyl, n-C12:0)  (cytosol)
   Genes: ECSF_1260

7. Diacylglycerol kinase (n-C12:0) (DAGK120)
   ATP + 1,2-Diacyl-sn-glycerol (didodecanoyl, n-C12:0) → 1,2-didodecanoyl-sn-glycerol 3-phosphate + ADP + H+  (cytosol)
   Genes: ECSF_3898

8. Phosphatidylglycerol synthase (n-C12:0) (PGSA120), EC 2.7.8.5
   Glycerol 3-phosphate + CDP-1,2-didodecanoylglycerol → CMP + H+ + Phosphatidylglycerophosphate (didodecanoyl, n-C12:0)  (cytosol)
   Genes: ECSF_1764

9. Phosphatidylglycerol phosphate phosphatase (n-C14:0) (PGPP120), EC 3.1.3.27
   H2O + Phosphatidylglycerophosphate (didodecanoyl, n-C12:0) → Phosphate + Phosphatidylglycerol (didodecanoyl, n-C12:0)  (cytosol)
   Genes: ECSF_1260 or ECSF_0378

10. Lysophospholipase L2 (acyltransferase, 2-acyl-glycerophosphoethanolamine, n-C12:0) (LPLIPAL2ATE120)
   2-Acyl-sn-glycero-3-phosphoethanolamine (n-C12:0) + Phosphatidylglycerol (didodecanoyl, n-C12:0) → sn-Glycero-3-phosphoethanolamine + acyl phosphatidylglycerol (n-C12:0)  (cytosol)
   Genes: ECSF_3665

11. Glycerophosphodiester phosphodiesterase (Glycerophosphoethanolamine) (GPDDA2), EC 3.1.4.2, 3.1.4.46
   H2O + sn-Glycero-3-phosphoethanolamine → Glycerol 3-phosphate + H+ + Ethanolamine  (cytosol)
   Genes: ECSF_3266

12. Acyl-phosphate:glycerol-3-phosphate acyltransferase (C14:0) (APG3PAT140)
   Tetradecanoyl-phosphate (n-C14:0) + Glycerol 3-phosphate → 1-tetradecanoyl-sn-glycerol 3-phosphate + Phosphate + H+  (cytosol)
   Genes: ECSF_2903

13. 1-tetradecanoyl-sn-glycerol 3-phosphate O-acyltransferase (n-C14:0) (AGPAT140), EC 2.3.1.51
   Myristoyl-ACP (n-C14:0ACP) + 1-tetradecanoyl-sn-glycerol 3-phosphate → 1,2-ditetradecanoyl-sn-glycerol 3-phosphate + acyl carrier protein  (cytosol)
   Genes: ECSF_2853

14. CDP-diacylglycerol synthetase (n-C14:0) (DASYN140), EC 2.7.7.41
   1,2-ditetradecanoyl-sn-glycerol 3-phosphate + CTP + H+ → Diphosphate + CDP-1,2-ditetradecanoylglycerol  (cytosol)
   Genes: ECSF_0190

15. CDP-Diacylglycerol pyrophostatase (n-C14:0) (CDAPPA140), EC 3.6.1.26
   H2O + CDP-1,2-ditetradecanoylglycerol → CMP + 2 H+ + 1,2-ditetradecanoyl-sn-glycerol 3-phosphate  (cytosol)
   Genes: ECSF_3778

16. Phosphatidate phosphatase (n-C14:0) (PAPA140)
   1,2-ditetradecanoyl-sn-glycerol 3-phosphate + H2O → Phosphate + 1,2-Diacyl-sn-glycerol (ditetradecanoyl, n-C14:0)  (cytosol)
   Genes: ECSF_1260

17. Diacylglycerol kinase (n-C14:0) (DAGK140)
   1,2-Diacyl-sn-glycerol (ditetradecanoyl, n-C14:0) + ATP → 1,2-ditetradecanoyl-sn-glycerol 3-phosphate + ADP + H+  (cytosol)
   Genes: ECSF_3898

18. Phosphatidylglycerol synthase (n-C14:0) (PGSA140)
   Glycerol 3-phosphate + CDP-1,2-ditetradecanoylglycerol → CMP + Phosphatidylglycerophosphate (ditetradecanoyl, n-C14:0) + H+  (cytosol)
   Genes: ECSF_1764

19. Phosphatidylglycerol phosphate phosphatase (n-C14:0) (PGPP140)
   H2O + Phosphatidylglycerophosphate (ditetradecanoyl, n-C14:0) → Phosphate + Phosphatidylglycerol (ditetradecanoyl, n-C14:0)  (cytosol)
   Genes: ECSF_1260 or ECSF_0378

20. Lysophospholipase L2 (acyltransferase, 2-acyl-glycerophosphoethanolamine, n-C14:0) (LPLIPAL2ATE140)
   2-Acyl-sn-glycero-3-phosphoethanolamine (n-C14:0) + Phosphatidylglycerol (ditetradecanoyl, n-C14:0) → sn-Glycero-3-phosphoethanolamine + acyl phosphatidylglycerol (n-C14:0)  (cytosol)
   Genes: ECSF_3665

21. Lysophospholipase L2 (acyltransferase, 2-acyl-glycerophosphoglycerol, n-C14:0) (LPLIPAL2ATG140)
   2-Acyl-sn-glycero-3-phosphoglycerol (n-C14:0) + Phosphatidylglycerol (ditetradecanoyl, n-C14:0) → Glycerophosphoglycerol + acyl phosphatidylglycerol (n-C14:0)  (cytosol)
   Genes: ECSF_3665

22. Glycerophosphodiester phosphodiesterase (Glycerophosphoglycerol) (GPDDA4), EC 3.1.4.46
   H2O + Glycerophosphoglycerol → Glycerol + Glycerol 3-phosphate + H+  (cytosol)
   Genes: ECSF_3266

23. Acyl-phosphate:glycerol-3-phosphate acyltransferase (C14:1) (APG3PAT141)
   Glycerol 3-phosphate + Tetradecanoyl-phosphate (n-C14:1) → 1-tetradec-7-enoyl-sn-glycerol 3-phosphate + Phosphate + H+  (cytosol)
   Genes: ECSF_2903

24. 1-tetradec-7-enoyl-sn-glycerol 3-phosphate O-acyltransferase (n-C14:1) (AGPAT141), EC 2.3.1.51
   cis-tetradec-7-enoyl-[acyl-carrier protein] (n-C14:1) + 1-tetradec-7-enoyl-sn-glycerol 3-phosphate → 1,2-ditetradec-7-enoyl-sn-glycerol 3-phosphate + acyl carrier protein  (cytosol)
   Genes: ECSF_2853

25. CDP-diacylglycerol synthetase (n-C14:1) (DASYN141), EC 2.7.7.41
   CTP + H+ + 1,2-ditetradec-7-enoyl-sn-glycerol 3-phosphate → Diphosphate + CDP-1,2-ditetradec-7-enoylglycerol  (cytosol)
   Genes: ECSF_0190

26. CDP-Diacylglycerol pyrophostatase (n-C14:1) (CDAPPA141), EC 3.6.1.26
   CDP-1,2-ditetradec-7-enoylglycerol + H2O → CMP + 2 H+ + 1,2-ditetradec-7-enoyl-sn-glycerol 3-phosphate  (cytosol)
   Genes: ECSF_3778

27. Phosphatidate phosphatase (n-C14:1) (PAPA141)
   H2O + 1,2-ditetradec-7-enoyl-sn-glycerol 3-phosphate → Phosphate + 1,2-Diacyl-sn-glycerol (ditetradec-7-enoyl, n-C14:1)  (cytosol)
   Genes: ECSF_1260

28. Diacylglycerol kinase (n-C14:1) (DAGK141)
   ATP + 1,2-Diacyl-sn-glycerol (ditetradec-7-enoyl, n-C14:1) → 1,2-ditetradec-7-enoyl-sn-glycerol 3-phosphate + ADP + H+  (cytosol)
   Genes: ECSF_3898

29. Phosphatidylglycerol synthase (n-C14:1) (PGSA141)
   Glycerol 3-phosphate + CDP-1,2-ditetradec-7-enoylglycerol → CMP + Phosphatidylglycerophosphate (ditetradec-7-enoyl, n-C14:1) + H+  (cytosol)
   Genes: ECSF_1764

30. Phosphatidylglycerol phosphate phosphatase (n-C14:1) (PGPP141)
   H2O + Phosphatidylglycerophosphate (ditetradec-7-enoyl, n-C14:1) → Phosphate + Phosphatidylglycerol (ditetradec-7-enoyl, n-C14:1)  (cytosol)
   Genes: ECSF_1260 or ECSF_0378

31. Lysophospholipase L2 (acyltransferase, 2-acyl-glycerophosphoethanolamine, n-C14:1) (LPLIPAL2ATE141)
   2-Acyl-sn-glycero-3-phosphoethanolamine (n-C14:1) + Phosphatidylglycerol (ditetradec-7-enoyl, n-C14:1) → sn-Glycero-3-phosphoethanolamine + acyl phosphatidylglycerol (n-C14:1)  (cytosol)
   Genes: ECSF_3665

32. Lysophospholipase L2 (acyltransferase, 2-acyl-glycerophosphoglycerol, n-C14:1) (LPLIPAL2ATG141)
   2-Acyl-sn-glycero-3-phosphoglycerol (n-C14:1) + Phosphatidylglycerol (ditetradec-7-enoyl, n-C14:1) → Glycerophosphoglycerol + acyl phosphatidylglycerol (n-C14:1)  (cytosol)
   Genes: ECSF_3665

33. Phosphatidylserine syntase (n-C14:1) (PSSA141)
   L-Serine + CDP-1,2-ditetradec-7-enoylglycerol → CMP + phosphatidylserine (ditetradec-7-enoyl, n-C14:1) + H+  (cytosol)
   Genes: ECSF_2424

34. Phosphatidylserine decarboxylase (n-C14:1) (PSD141)
   H+ + phosphatidylserine (ditetradec-7-enoyl, n-C14:1) → CO2 + phosphatidylethanolamine (ditetradec-7-enoyl, n-C14:1)  (cytosol)
   Genes: ECSF_4049

35. Acyl-phosphate:glycerol-3-phosphate acyltransferase (C16:0) (APG3PAT160)
   Glycerol 3-phosphate + Hexadecanoyl-phosphate (n-C16:0) → Phosphate + H+ + 1-hexadecanoyl-sn-glycerol 3-phosphate  (cytosol)
   Genes: ECSF_2903

36. 1-hexadecanoyl-sn-glycerol 3-phosphate O-acyltransferase (n-C16:0) (AGPAT160), EC 2.3.1.51
   Palmitoyl-ACP (n-C16:0ACP) + 1-hexadecanoyl-sn-glycerol 3-phosphate → 1,2-dihexadecanoyl-sn-glycerol 3-phosphate + acyl carrier protein  (cytosol)
   Genes: ECSF_2853

37. CDP-diacylglycerol synthetase (n-C16:0) (DASYN160), EC 2.7.7.41
   CTP + H+ + 1,2-dihexadecanoyl-sn-glycerol 3-phosphate → CDP-1,2-dihexadecanoylglycerol + Diphosphate  (cytosol)
   Genes: ECSF_0190

38. CDP-Diacylglycerol pyrophostatase (n-C16:0) (CDAPPA160), EC 3.6.1.26
   H2O + CDP-1,2-dihexadecanoylglycerol → CMP + 1,2-dihexadecanoyl-sn-glycerol 3-phosphate + 2 H+  (cytosol)
   Genes: ECSF_3778

39. Phosphatidate phosphatase (n-C16:0) (PAPA160), EC 3.1.3.4
   H2O + 1,2-dihexadecanoyl-sn-glycerol 3-phosphate → 1,2-Diacyl-sn-glycerol (dihexadecanoyl, n-C16:0) + Phosphate  (cytosol)
   Genes: ECSF_1260

40. Diacylglycerol kinase (n-C16:0) (DAGK160), EC 2.7.1.107
   ATP + 1,2-Diacyl-sn-glycerol (dihexadecanoyl, n-C16:0) → 1,2-dihexadecanoyl-sn-glycerol 3-phosphate + ADP + H+  (cytosol)
   Genes: ECSF_3898

41. Phosphatidylglycerol synthase (n-C16:0) (PGSA160), EC 2.7.8.5
   CDP-1,2-dihexadecanoylglycerol + Glycerol 3-phosphate → CMP + Phosphatidylglycerophosphate (dihexadecanoyl, n-C16:0) + H+  (cytosol)
   Genes: ECSF_1764

42. Phosphatidylglycerol phosphate phosphatase (n-C16:0) (PGPP160), EC 3.1.3.27
   H2O + Phosphatidylglycerophosphate (dihexadecanoyl, n-C16:0) → Phosphate + Phosphatidylglycerol (dihexadecanoyl, n-C16:0)  (cytosol)
   Genes: ECSF_0378 or ECSF_1260

43. Lysophospholipase L2 (acyltransferase, 2-acyl-glycerophosphoethanolamine, n-C16:0) (LPLIPAL2ATE160)
   Phosphatidylglycerol (dihexadecanoyl, n-C16:0) + 2-Acyl-sn-glycero-3-phosphoethanolamine (n-C16:0) → sn-Glycero-3-phosphoethanolamine + acyl phosphatidylglycerol (n-C16:0)  (cytosol)
   Genes: ECSF_3665

44. Lysophospholipase L2 (acyltransferase, 2-acyl-glycerophosphoglycerol, n-C16:0) (LPLIPAL2ATG160)
   Phosphatidylglycerol (dihexadecanoyl, n-C16:0) + 2-Acyl-sn-glycero-3-phosphoglycerol (n-C16:0) → acyl phosphatidylglycerol (n-C16:0) + Glycerophosphoglycerol  (cytosol)
   Genes: ECSF_3665

45. Phosphatidylserine syntase (n-C16:0) (PSSA160), EC 2.7.8.8
   CDP-1,2-dihexadecanoylglycerol + L-Serine → CMP + phosphatidylserine (dihexadecanoyl, n-C16:0) + H+  (cytosol)
   Genes: ECSF_2424

46. Phosphatidylserine decarboxylase (n-C16:0) (PSD160), EC 4.1.1.65
   phosphatidylserine (dihexadecanoyl, n-C16:0) + H+ → CO2 + phosphatidylethanolamine (dihexadecanoyl, n-C16:0)  (cytosol)
   Genes: ECSF_4049

47. Acyl-phosphate:glycerol-3-phosphate acyltransferase (C16:1) (APG3PAT161)
   Hexadecanoyl-phosphate (n-C16:1) + Glycerol 3-phosphate → Phosphate + 1-hexadec-9-enoyl-sn-glycerol 3-phosphate + H+  (cytosol)
   Genes: ECSF_2903

48. 1-hexadec-7-enoyl-sn-glycerol 3-phosphate O-acyltransferase (n-C16:1) (AGPAT161), EC 2.3.1.51
   cis-hexadec-9-enoyl-[acyl-carrier protein] (n-C16:1) + 1-hexadec-9-enoyl-sn-glycerol 3-phosphate → acyl carrier protein + 1,2-dihexadec-9-enoyl-sn-glycerol 3-phosphate  (cytosol)
   Genes: ECSF_2853

49. CDP-diacylglycerol synthetase (n-C16:1) (DASYN161), EC 2.7.7.41
   CTP + 1,2-dihexadec-9-enoyl-sn-glycerol 3-phosphate + H+ → CDP-1,2-dihexadec-9-enoylglycerol + Diphosphate  (cytosol)
   Genes: ECSF_0190

50. CDP-Diacylglycerol pyrophostatase (n-C16:1) (CDAPPA161), EC 3.6.1.26
   CDP-1,2-dihexadec-9-enoylglycerol + H2O → CMP + 1,2-dihexadec-9-enoyl-sn-glycerol 3-phosphate + 2 H+  (cytosol)
   Genes: ECSF_3778

51. Phosphatidate phosphatase (n-C16:1) (PAPA161)
   H2O + 1,2-dihexadec-9-enoyl-sn-glycerol 3-phosphate → Phosphate + 1,2-Diacyl-sn-glycerol (dihexadec-9-enoyl, n-C16:1)  (cytosol)
   Genes: ECSF_1260

52. Diacylglycerol kinase (n-C16:1) (DAGK161)
   ATP + 1,2-Diacyl-sn-glycerol (dihexadec-9-enoyl, n-C16:1) → ADP + 1,2-dihexadec-9-enoyl-sn-glycerol 3-phosphate + H+  (cytosol)
   Genes: ECSF_3898

53. Phosphatidylglycerol synthase (n-C16:1) (PGSA161), EC 2.7.8.5
   CDP-1,2-dihexadec-9-enoylglycerol + Glycerol 3-phosphate → CMP + Phosphatidylglycerophosphate (dihexadec-9-enoyl, n-C16:1) + H+  (cytosol)
   Genes: ECSF_1764

54. Phosphatidylglycerol phosphate phosphatase (n-C16:1) (PGPP161), EC 3.1.3.27
   H2O + Phosphatidylglycerophosphate (dihexadec-9-enoyl, n-C16:1) → Phosphate + Phosphatidylglycerol (dihexadec-9-enoyl, n-C16:1)  (cytosol)
   Genes: ECSF_1260 or ECSF_0378

55. Cyclopropane fatty acid synthase (Phosphatidylglycerol, n-C16:0) (CFAS160G), EC 2.1.1.79
   2 S-Adenosyl-L-methionine + Phosphatidylglycerol (dihexadec-9-enoyl, n-C16:1) → 2 S-Adenosyl-L-homocysteine + 2 H+ + cyclopropane phosphatidylglycerol (dihexadec-9,10-cyclo-anoyl, n-C16:0 cyclo)  (cytosol)
   Genes: ECSF_1523

56. Lysophospholipase L2 (acyltransferase, 2-acyl-glycerophosphoethanolamine, n-C16:1) (LPLIPAL2ATE161)
   2-Acyl-sn-glycero-3-phosphoethanolamine (n-C16:1) + Phosphatidylglycerol (dihexadec-9-enoyl, n-C16:1) → sn-Glycero-3-phosphoethanolamine + acyl phosphatidylglycerol (n-C16:1)  (cytosol)
   Genes: ECSF_3665

57. Lysophospholipase L2 (acyltransferase, 2-acyl-glycerophosphoglycerol, n-C16:1) (LPLIPAL2ATG161)
   2-Acyl-sn-glycero-3-phosphoglycerol (n-C16:1) + Phosphatidylglycerol (dihexadec-9-enoyl, n-C16:1) → Glycerophosphoglycerol + acyl phosphatidylglycerol (n-C16:1)  (cytosol)
   Genes: ECSF_3665

58. Phosphatidylserine syntase (n-C16:1) (PSSA161), EC 2.7.8.8
   CDP-1,2-dihexadec-9-enoylglycerol + L-Serine → CMP + phosphatidylserine (dihexadec-9-enoyl, n-C16:1) + H+  (cytosol)
   Genes: ECSF_2424

59. Phosphatidylserine decarboxylase (n-C16:1) (PSD161), EC 4.1.1.65
   phosphatidylserine (dihexadec-9-enoyl, n-C16:1) + H+ → CO2 + phosphatidylethanolamine (dihexadec-9enoyl, n-C16:1)  (cytosol)
   Genes: ECSF_4049

60. Cyclopropane fatty acid synthase (Phosphatidylethanolamine, n-C16:0) (CFAS160E), EC 2.1.1.79
   phosphatidylethanolamine (dihexadec-9enoyl, n-C16:1) + 2 S-Adenosyl-L-methionine → 2 S-Adenosyl-L-homocysteine + 2 H+ + cyclopropane phosphatidylethanolamine (dihexadec-9,10-cyclo-anoyl, n-C16:0 cyclo)  (cytosol)
   Genes: ECSF_1523

61. Acyl-phosphate:glycerol-3-phosphate acyltransferase (C18:0) (APG3PAT180)
   Glycerol 3-phosphate + Octadecanoyl-phosphate (n-C18:0) → 1-octadecanoyl-sn-glycerol 3-phosphate + Phosphate + H+  (cytosol)
   Genes: ECSF_2903

62. 1-octadecanoyl-sn-glycerol 3-phosphate O-acyltransferase (n-C18:0) (AGPAT180), EC 2.3.1.51
   1-octadecanoyl-sn-glycerol 3-phosphate + Octadecanoyl-ACP (n-C18:0ACP) → 1,2-dioctadecanoyl-sn-glycerol 3-phosphate + acyl carrier protein  (cytosol)
   Genes: ECSF_2853

63. CDP-diacylglycerol synthetase (n-C18:0) (DASYN180), EC 2.7.7.41
   CTP + H+ + 1,2-dioctadecanoyl-sn-glycerol 3-phosphate → Diphosphate + CDP-1,2-dioctadecanoylglycerol  (cytosol)
   Genes: ECSF_0190

64. CDP-Diacylglycerol pyrophostatase (n-C18:0) (CDAPPA180), EC 3.6.1.26
   H2O + CDP-1,2-dioctadecanoylglycerol → CMP + 2 H+ + 1,2-dioctadecanoyl-sn-glycerol 3-phosphate  (cytosol)
   Genes: ECSF_3778

65. Phosphatidate phosphatase (n-C18:0) (PAPA180)
   H2O + 1,2-dioctadecanoyl-sn-glycerol 3-phosphate → 1,2-Diacyl-sn-glycerol (dioctadecanoyl, n-C18:0) + Phosphate  (cytosol)
   Genes: ECSF_1260

66. Diacylglycerol kinase (n-C18:0) (DAGK180)
   ATP + 1,2-Diacyl-sn-glycerol (dioctadecanoyl, n-C18:0) → 1,2-dioctadecanoyl-sn-glycerol 3-phosphate + H+ + ADP  (cytosol)
   Genes: ECSF_3898

67. Phosphatidylglycerol synthase (n-C18:0) (PGSA180), EC 2.7.8.5
   Glycerol 3-phosphate + CDP-1,2-dioctadecanoylglycerol → CMP + Phosphatidylglycerophosphate (dioctadecanoyl, n-C18:0) + H+  (cytosol)
   Genes: ECSF_1764

68. Phosphatidylglycerol phosphate phosphatase (n-C18:0) (PGPP180), EC 3.1.3.27
   Phosphatidylglycerophosphate (dioctadecanoyl, n-C18:0) + H2O → Phosphate + Phosphatidylglycerol (dioctadecanoyl, n-C18:0)  (cytosol)
   Genes: ECSF_0378 or ECSF_1260

69. Lysophospholipase L2 (acyltransferase, 2-acyl-glycerophosphoethanolamine, n-C18:0) (LPLIPAL2ATE180)
   2-Acyl-sn-glycero-3-phosphoethanolamine (n-C18:0) + Phosphatidylglycerol (dioctadecanoyl, n-C18:0) → sn-Glycero-3-phosphoethanolamine + acyl phosphatidylglycerol (n-C18:0)  (cytosol)
   Genes: ECSF_3665

70. Lysophospholipase L2 (acyltransferase, 2-acyl-glycerophosphoglycerol, n-C18:0) (LPLIPAL2ATG180)
   2-Acyl-sn-glycero-3-phosphoglycerol (n-C18:0) + Phosphatidylglycerol (dioctadecanoyl, n-C18:0) → acyl phosphatidylglycerol (n-C18:0) + Glycerophosphoglycerol  (cytosol)
   Genes: ECSF_3665

71. Phosphatidylserine syntase (n-C18:0) (PSSA180), EC 2.7.8.8
   CDP-1,2-dioctadecanoylglycerol + L-Serine → CMP + phosphatidylserine (dioctadecanoyl, n-C18:0) + H+  (cytosol)
   Genes: ECSF_2424

72. Phosphatidylserine decarboxylase (n-C18:0) (PSD180), EC 4.1.1.65
   phosphatidylserine (dioctadecanoyl, n-C18:0) + H+ → CO2 + phosphatidylethanolamine (dioctadecanoyl, n-C18:0)  (cytosol)
   Genes: ECSF_4049

73. Acyl-phosphate:glycerol-3-phosphate acyltransferase (C18:1) (APG3PAT181)
   Glycerol 3-phosphate + Octadecanoyl-phosphate (n-C18:1) → 1-octadec-11-enoyl-sn-glycerol 3-phosphate + Phosphate + H+  (cytosol)
   Genes: ECSF_2903

74. 1-octadec-7-enoyl-sn-glycerol 3-phosphate O-acyltransferase (n-C18:1) (AGPAT181), EC 2.3.1.51
   1-octadec-11-enoyl-sn-glycerol 3-phosphate + cis-octadec-11-enoyl-[acyl-carrier protein] (n-C18:1) → 1,2-dioctadec-11-enoyl-sn-glycerol 3-phosphate + acyl carrier protein  (cytosol)
   Genes: ECSF_2853

75. CDP-diacylglycerol synthetase (n-C18:1) (DASYN181), EC 2.7.7.41
   CTP + H+ + 1,2-dioctadec-11-enoyl-sn-glycerol 3-phosphate → CDP-1,2-dioctadec-11-enoylglycerol + Diphosphate  (cytosol)
   Genes: ECSF_0190

76. CDP-Diacylglycerol pyrophostatase (n-C18:1) (CDAPPA181), EC 3.6.1.26
   H2O + CDP-1,2-dioctadec-11-enoylglycerol → CMP + 1,2-dioctadec-11-enoyl-sn-glycerol 3-phosphate + 2 H+  (cytosol)
   Genes: ECSF_3778

77. Phosphatidate phosphatase (n-C18:1) (PAPA181)
   1,2-dioctadec-11-enoyl-sn-glycerol 3-phosphate + H2O → 1,2-Diacyl-sn-glycerol (dioctadec-11-enoyl, n-C18:1) + Phosphate  (cytosol)
   Genes: ECSF_1260

78. Diacylglycerol kinase (n-C18:1) (DAGK181)
   1,2-Diacyl-sn-glycerol (dioctadec-11-enoyl, n-C18:1) + ATP → H+ + 1,2-dioctadec-11-enoyl-sn-glycerol 3-phosphate + ADP  (cytosol)
   Genes: ECSF_3898

79. Phosphatidylglycerol synthase (n-C18:1) (PGSA181), EC 2.7.8.5
   Glycerol 3-phosphate + CDP-1,2-dioctadec-11-enoylglycerol → CMP + Phosphatidylglycerophosphate (dioctadec-11-enoyl, n-C18:1) + H+  (cytosol)
   Genes: ECSF_1764

80. Phosphatidylglycerol phosphate phosphatase (n-C18:1) (PGPP181), EC 3.1.3.27
   Phosphatidylglycerophosphate (dioctadec-11-enoyl, n-C18:1) + H2O → Phosphate + Phosphatidylglycerol (dioctadec-11-enoyl, n-C18:1)  (cytosol)
   Genes: ECSF_1260 or ECSF_0378

81. Cyclopropane fatty acid synthase (Phosphatidylglycerol, n-C18:0) (CFAS180G), EC 2.1.1.79
   2 S-Adenosyl-L-methionine + Phosphatidylglycerol (dioctadec-11-enoyl, n-C18:1) → 2 S-Adenosyl-L-homocysteine + 2 H+ + cyclopropane phosphatidylglycerol (dioctadec-11,12-cyclo-anoyl, n-C18:0 cyclo)  (cytosol)
   Genes: ECSF_1523

82. Lysophospholipase L2 (acyltransferase, 2-acyl-glycerophosphoethanolamine, n-C18:1) (LPLIPAL2ATE181)
   2-Acyl-sn-glycero-3-phosphoethanolamine (n-C18:1) + Phosphatidylglycerol (dioctadec-11-enoyl, n-C18:1) → sn-Glycero-3-phosphoethanolamine + acyl phosphatidylglycerol (n-C18:1)  (cytosol)
   Genes: ECSF_3665

83. Lysophospholipase L2 (acyltransferase, 2-acyl-glycerophosphoglycerol, n-C18:1) (LPLIPAL2ATG181)
   2-Acyl-sn-glycero-3-phosphoglycerol (n-C18:1) + Phosphatidylglycerol (dioctadec-11-enoyl, n-C18:1) → Glycerophosphoglycerol + acyl phosphatidylglycerol (n-C18:1)  (cytosol)
   Genes: ECSF_3665

84. Phosphatidylserine syntase (n-C18:1) (PSSA181), EC 2.7.8.8
   CDP-1,2-dioctadec-11-enoylglycerol + L-Serine → CMP + H+ + phosphatidylserine (dioctadec-11-enoyl, n-C18:1)  (cytosol)
   Genes: ECSF_2424

85. Phosphatidylserine decarboxylase (n-C18:1) (PSD181), EC 4.1.1.65
   phosphatidylserine (dioctadec-11-enoyl, n-C18:1) + H+ → CO2 + phosphatidylethanolamine (dioctadec-11-enoyl, n-C18:1)  (cytosol)
   Genes: ECSF_4049

86. Cyclopropane fatty acid synthase (Phosphatidylethanolamine, n-C18:0) (CFAS180E), EC 2.1.1.79
   2 S-Adenosyl-L-methionine + phosphatidylethanolamine (dioctadec-11-enoyl, n-C18:1) → 2 S-Adenosyl-L-homocysteine + 2 H+ + cyclopropane phosphatidylethanolamine (dioctadec-11,12-cyclo-anoyl, n-C18:0 cyclo)  (cytosol)
   Genes: ECSF_1523

87. Glycerol-3-phosphate acyltransferase (C12:0) (G3PAT120), EC 2.3.1.15
   Dodecanoyl-ACP (n-C12:0ACP) + Glycerol 3-phosphate → 1-dodecanoyl-sn-glycerol 3-phosphate + acyl carrier protein  (cytosol)
   Genes: ECSF_0993 and ECSF_3897

88. Glycerol-3-phosphate acyltransferase (C14:0) (G3PAT140), EC 2.3.1.15
   Myristoyl-ACP (n-C14:0ACP) + Glycerol 3-phosphate → acyl carrier protein + 1-tetradecanoyl-sn-glycerol 3-phosphate  (cytosol)
   Genes: ECSF_0993 and ECSF_3897

89. Glycerol-3-phosphate acyltransferase (C14:1) (G3PAT141), EC 2.3.1.15
   cis-tetradec-7-enoyl-[acyl-carrier protein] (n-C14:1) + Glycerol 3-phosphate → 1-tetradec-7-enoyl-sn-glycerol 3-phosphate + acyl carrier protein  (cytosol)
   Genes: ECSF_0993 and ECSF_3897

90. Glycerol-3-phosphate acyltransferase (C16:0) (G3PAT160), EC 2.3.1.15
   Palmitoyl-ACP (n-C16:0ACP) + Glycerol 3-phosphate → acyl carrier protein + 1-hexadecanoyl-sn-glycerol 3-phosphate  (cytosol)
   Genes: ECSF_0993 and ECSF_3897

91. Glycerol-3-phosphate acyltransferase (C16:1) (G3PAT161), EC 2.3.1.15
   Glycerol 3-phosphate + cis-hexadec-9-enoyl-[acyl-carrier protein] (n-C16:1) → 1-hexadec-9-enoyl-sn-glycerol 3-phosphate + acyl carrier protein  (cytosol)
   Genes: ECSF_0993 and ECSF_3897

92. Glycerol-3-phosphate acyltransferase (C18:0) (G3PAT180), EC 2.3.1.15
   Octadecanoyl-ACP (n-C18:0ACP) + Glycerol 3-phosphate → 1-octadecanoyl-sn-glycerol 3-phosphate + acyl carrier protein  (cytosol)
   Genes: ECSF_0993 and ECSF_3897

93. Glycerol-3-phosphate acyltransferase (C18:1) (G3PAT181), EC 2.3.1.15
   cis-octadec-11-enoyl-[acyl-carrier protein] (n-C18:1) + Glycerol 3-phosphate → 1-octadec-11-enoyl-sn-glycerol 3-phosphate + acyl carrier protein  (cytosol)
   Genes: ECSF_0993 and ECSF_3897

94. Phosphatidylserine syntase (n-C14:0) (PSSA140)
   L-Serine + CDP-1,2-ditetradecanoylglycerol → CMP + phosphatidylserine (ditetradecanoyl, n-C14:0) + H+  (cytosol)
   Genes: ECSF_2424

95. Phosphatidylserine decarboxylase (n-C14:0) (PSD140)
   H+ + phosphatidylserine (ditetradecanoyl, n-C14:0) → phosphatidylethanolamine (ditetradecanoyl, n-C14:0) + CO2  (cytosol)
   Genes: ECSF_4049

96. Lysophospholipase L2 (acyltransferase, 2-acyl-glycerophosphoglycerol, n-C12:0) (LPLIPAL2ATG120)
   2-Acyl-sn-glycero-3-phosphoglycerol (n-C12:0) + Phosphatidylglycerol (didodecanoyl, n-C12:0) → Glycerophosphoglycerol + acyl phosphatidylglycerol (n-C12:0)  (cytosol)
   Genes: ECSF_3665

97. Phosphatidylserine syntase (n-C12:0) (PSSA120), EC 2.7.8.8
   L-Serine + CDP-1,2-didodecanoylglycerol → CMP + H+ + phosphatidylserine (didodecanoyl, n-C12:0)  (cytosol)
   Genes: ECSF_2424

98. Phosphatidylserine decarboxylase (n-C12:0) (PSD120), EC 4.1.1.65
   H+ + phosphatidylserine (didodecanoyl, n-C12:0) → CO2 + phosphatidylethanolamine (didodecanoyl, n-C12:0)  (cytosol)
   Genes: ECSF_4049

99. Acylphosphatase (C12:0) (APH120)
   H2O + Dodecanoly-phosphate (n-C12:0) → Phosphate + 2 H+ + Dodecanoate (n-C12:0)  (cytosol)
   Genes: ECSF_0882

100. 2-acyl-glycerophospho-ethanolamine acyltransferase (n-C12:0) (2AGPEAT120)
   Dodecanoate (n-C12:0) + ATP + 2-Acyl-sn-glycero-3-phosphoethanolamine (n-C12:0) → phosphatidylethanolamine (didodecanoyl, n-C12:0) + AMP + Diphosphate  (cytosol)
   Genes: ECSF_2651

101. 2-acyl-glycerophospho-glycerol acyltransferase (n-C12:0) (2AGPGAT120)
   2-Acyl-sn-glycero-3-phosphoglycerol (n-C12:0) + Dodecanoate (n-C12:0) + ATP → Phosphatidylglycerol (didodecanoyl, n-C12:0) + AMP + Diphosphate  (cytosol)
   Genes: ECSF_2651

102. Acyl-(acyl carrier protein):phosphate acyltransferase (C14:0) (ACPPAT140)
   Myristoyl-ACP (n-C14:0ACP) + Phosphate + H+ → Tetradecanoyl-phosphate (n-C14:0) + acyl carrier protein  (cytosol)
   Genes: ECSF_0993 and ECSF_0989

103. Acylphosphatase (C14:0) (APH140)
   Tetradecanoyl-phosphate (n-C14:0) + H2O → Phosphate + tetradecanoate (n-C14:0) + 2 H+  (cytosol)
   Genes: ECSF_0882

104. 2-acyl-glycerophospho-ethanolamine acyltransferase (n-C14:0) (2AGPEAT140)
   2-Acyl-sn-glycero-3-phosphoethanolamine (n-C14:0) + ATP + tetradecanoate (n-C14:0) → phosphatidylethanolamine (ditetradecanoyl, n-C14:0) + AMP + Diphosphate  (cytosol)
   Genes: ECSF_2651

105. 2-acyl-glycerophospho-glycerol acyltransferase (n-C14:0) (2AGPGAT140)
   ATP + 2-Acyl-sn-glycero-3-phosphoglycerol (n-C14:0) + tetradecanoate (n-C14:0) → Phosphatidylglycerol (ditetradecanoyl, n-C14:0) + AMP + Diphosphate  (cytosol)
   Genes: ECSF_2651

106. Acyl-(acyl carrier protein):phosphate acyltransferase (C14:1) (ACPPAT141)
   Phosphate + cis-tetradec-7-enoyl-[acyl-carrier protein] (n-C14:1) + H+ → Tetradecanoyl-phosphate (n-C14:1) + acyl carrier protein  (cytosol)
   Genes: ECSF_0993 and ECSF_0989

107. Acylphosphatase (C14:1) (APH141)
   H2O + Tetradecanoyl-phosphate (n-C14:1) → Phosphate + tetradecenoate (n-C14:1) + 2 H+  (cytosol)
   Genes: ECSF_0882

108. 2-acyl-glycerophospho-ethanolamine acyltransferase (n-C14:1) (2AGPEAT141)
   2-Acyl-sn-glycero-3-phosphoethanolamine (n-C14:1) + ATP + tetradecenoate (n-C14:1) → phosphatidylethanolamine (ditetradec-7-enoyl, n-C14:1) + AMP + Diphosphate  (cytosol)
   Genes: ECSF_2651

109. 2-acyl-glycerophospho-glycerol acyltransferase (n-C14:1) (2AGPGAT141)
   ATP + tetradecenoate (n-C14:1) + 2-Acyl-sn-glycero-3-phosphoglycerol (n-C14:1) → AMP + Phosphatidylglycerol (ditetradec-7-enoyl, n-C14:1) + Diphosphate  (cytosol)
   Genes: ECSF_2651

110. Acyl-(acyl carrier protein):phosphate acyltransferase (C16:0) (ACPPAT160)
   Palmitoyl-ACP (n-C16:0ACP) + Phosphate + H+ → Hexadecanoyl-phosphate (n-C16:0) + acyl carrier protein  (cytosol)
   Genes: ECSF_0993 and ECSF_0989

111. Acylphosphatase (C16:0) (APH160)
   H2O + Hexadecanoyl-phosphate (n-C16:0) → Phosphate + Hexadecanoate (n-C16:0) + 2 H+  (cytosol)
   Genes: ECSF_0882

112. 2-acyl-glycerophospho-ethanolamine acyltransferase (n-C16:0) (2AGPEAT160), EC 2.3.1.40
   2-Acyl-sn-glycero-3-phosphoethanolamine (n-C16:0) + ATP + Hexadecanoate (n-C16:0) → phosphatidylethanolamine (dihexadecanoyl, n-C16:0) + AMP + Diphosphate  (cytosol)
   Genes: ECSF_2651

113. 2-acyl-glycerophospho-glycerol acyltransferase (n-C16:0) (2AGPGAT160)
   ATP + Hexadecanoate (n-C16:0) + 2-Acyl-sn-glycero-3-phosphoglycerol (n-C16:0) → Phosphatidylglycerol (dihexadecanoyl, n-C16:0) + AMP + Diphosphate  (cytosol)
   Genes: ECSF_2651

114. Acyl-(acyl carrier protein):phosphate acyltransferase (C16:1) (ACPPAT161)
   cis-hexadec-9-enoyl-[acyl-carrier protein] (n-C16:1) + Phosphate + H+ → Hexadecanoyl-phosphate (n-C16:1) + acyl carrier protein  (cytosol)
   Genes: ECSF_0993 and ECSF_0989

115. Acylphosphatase (C16:1) (APH161)
   H2O + Hexadecanoyl-phosphate (n-C16:1) → Phosphate + Hexadecenoate (n-C16:1) + 2 H+  (cytosol)
   Genes: ECSF_0882

116. 2-acyl-glycerophospho-ethanolamine acyltransferase (n-C16:1) (2AGPEAT161)
   2-Acyl-sn-glycero-3-phosphoethanolamine (n-C16:1) + ATP + Hexadecenoate (n-C16:1) → phosphatidylethanolamine (dihexadec-9enoyl, n-C16:1) + AMP + Diphosphate  (cytosol)
   Genes: ECSF_2651

117. 2-acyl-glycerophospho-glycerol acyltransferase (n-C16:1) (2AGPGAT161)
   ATP + Hexadecenoate (n-C16:1) + 2-Acyl-sn-glycero-3-phosphoglycerol (n-C16:1) → AMP + Diphosphate + Phosphatidylglycerol (dihexadec-9-enoyl, n-C16:1)  (cytosol)
   Genes: ECSF_2651

118. Acyl-(acyl carrier protein):phosphate acyltransferase (C18:0) (ACPPAT180)
   Octadecanoyl-ACP (n-C18:0ACP) + Phosphate + H+ → Octadecanoyl-phosphate (n-C18:0) + acyl carrier protein  (cytosol)
   Genes: ECSF_0993 and ECSF_0989

119. Acylphosphatase (C18:0) (APH180)
   H2O + Octadecanoyl-phosphate (n-C18:0) → octadecanoate (n-C18:0) + Phosphate + 2 H+  (cytosol)
   Genes: ECSF_0882

120. 2-acyl-glycerophospho-ethanolamine acyltransferase (n-C18:0) (2AGPEAT180), EC 2.3.1.40
   octadecanoate (n-C18:0) + 2-Acyl-sn-glycero-3-phosphoethanolamine (n-C18:0) + ATP → phosphatidylethanolamine (dioctadecanoyl, n-C18:0) + AMP + Diphosphate  (cytosol)
   Genes: ECSF_2651

121. 2-acyl-glycerophospho-glycerol acyltransferase (n-C18:0) (2AGPGAT180)
   octadecanoate (n-C18:0) + ATP + 2-Acyl-sn-glycero-3-phosphoglycerol (n-C18:0) → Phosphatidylglycerol (dioctadecanoyl, n-C18:0) + AMP + Diphosphate  (cytosol)
   Genes: ECSF_2651

122. Acyl-(acyl carrier protein):phosphate acyltransferase (C18:1) (ACPPAT181)
   Phosphate + cis-octadec-11-enoyl-[acyl-carrier protein] (n-C18:1) + H+ → acyl carrier protein + Octadecanoyl-phosphate (n-C18:1)  (cytosol)
   Genes: ECSF_0993 and ECSF_0989

123. Acylphosphatase (C18:1) (APH181)
   H2O + Octadecanoyl-phosphate (n-C18:1) → octadecenoate (n-C18:1) + Phosphate + 2 H+  (cytosol)
   Genes: ECSF_0882

124. 2-acyl-glycerophospho-ethanolamine acyltransferase (n-C18:1) (2AGPEAT181)
   ATP + octadecenoate (n-C18:1) + 2-Acyl-sn-glycero-3-phosphoethanolamine (n-C18:1) → AMP + phosphatidylethanolamine (dioctadec-11-enoyl, n-C18:1) + Diphosphate  (cytosol)
   Genes: ECSF_2651